Amino sugar and nucleotide sugar metabolism - Streptococcus anginosus C1051
KEGG pathway sang00520
Organism: Streptococcus anginosus C1051 (Prokaryotes > Bacteria > Bacilli > Streptococcus)
Projected from a reference pathway through KEGG orthologs, so not all of it need apply to this organism.
Class: Metabolism > Carbohydrate metabolism

## UDP-MurNAc biosynthesis, Fru-6P => UDP-MurNAc (module M00995, complete in this genome)
1. D-Fructose 6-phosphate => D-Glucosamine 6-phosphate. L-Glutamine + D-Fructose 6-phosphate <=> L-Glutamate + D-Glucosamine 6-phosphate (R00768, EC 2.6.1.16). Catalysed by glutamine---fructose-6-phosphate transaminase (isomerizing): glmS (SAIN_0201).
2. D-Glucosamine 6-phosphate <=> alpha-D-Glucosamine 1-phosphate. alpha-D-Glucosamine 1-phosphate <=> D-Glucosamine 6-phosphate (R02060, EC 5.4.2.10). Catalysed by phosphoglucosamine mutase: glmM (SAIN_0713).
3. alpha-D-Glucosamine 1-phosphate => N-Acetyl-alpha-D-glucosamine 1-phosphate. Acetyl-CoA + alpha-D-Glucosamine 1-phosphate <=> CoA + N-Acetyl-alpha-D-glucosamine 1-phosphate (R05332, EC 2.3.1.157). Catalysed by bifunctional UDP-N-acetylglucosamine pyrophosphorylase / glucosamine-1-phosphate N-acetyltransferase: glmU (SAIN_0514).
4. N-Acetyl-alpha-D-glucosamine 1-phosphate => UDP-N-acetyl-alpha-D-glucosamine. UTP + N-Acetyl-alpha-D-glucosamine 1-phosphate <=> Diphosphate + UDP-N-acetyl-alpha-D-glucosamine (R00416, EC 2.7.7.23). Catalysed by bifunctional UDP-N-acetylglucosamine pyrophosphorylase / glucosamine-1-phosphate N-acetyltransferase: glmU.
5. UDP-N-acetyl-alpha-D-glucosamine => UDP-N-acetyl-3-(1-carboxyvinyl)-D-glucosamine. Phosphoenolpyruvate + UDP-N-acetyl-alpha-D-glucosamine <=> UDP-N-acetyl-3-(1-carboxyvinyl)-D-glucosamine + Orthophosphate (R00660, EC 2.5.1.7). Catalysed by UDP-N-acetylglucosamine 1-carboxyvinyltransferase: murA1 (SAIN_0640), murA (SAIN_0875).
6. UDP-N-acetyl-3-(1-carboxyvinyl)-D-glucosamine => UDP-N-acetylmuramate. UDP-N-acetylmuramate + NAD+ <=> UDP-N-acetyl-3-(1-carboxyvinyl)-D-glucosamine + NADH + H+ (R03191, EC 1.3.1.98). Catalysed by UDP-N-acetylmuramate dehydrogenase: murB (SAIN_0733). Alternatively: UDP-N-acetylmuramate + NADP+ <=> UDP-N-acetyl-3-(1-carboxyvinyl)-D-glucosamine + NADPH + H+ (R03192, EC 1.3.1.98). Catalysed by UDP-N-acetylmuramate dehydrogenase: murB.

## UDP-Glc biosynthesis, Glc => UDP-Glc (module M00549, complete in this genome)
1. alpha-D-Glucose => alpha-D-Glucose 6-phosphate. ATP + alpha-D-Glucose <=> ADP + alpha-D-Glucose 6-phosphate (R01786, EC 2.7.1.2). Catalysed by glucokinase: glcK (SAIN_1042).
2. alpha-D-Glucose 6-phosphate <=> D-Glucose 1-phosphate. D-Glucose 1-phosphate <=> alpha-D-Glucose 6-phosphate (R00959, EC 5.4.2.2). Catalysed by phosphoglucomutase: pgm (SAIN_1090), SAIN_1179.
3. D-Glucose 1-phosphate <=> UDP-glucose. UTP + D-Glucose 1-phosphate <=> Diphosphate + UDP-glucose (R00289, EC 2.7.7.9). Catalysed by UTP--glucose-1-phosphate uridylyltransferase: galU (SAIN_1619).

## UDP-Gal biosynthesis, Gal => UDP-Gal (module M00554, complete in this genome)
1. alpha-D-Galactose => alpha-D-Galactose 1-phosphate. ATP + alpha-D-Galactose <=> ADP + alpha-D-Galactose 1-phosphate (R01092, EC 2.7.1.6). Catalysed by galactokinase: galK (SAIN_1054).
2. alpha-D-Galactose 1-phosphate <=> UDP-alpha-D-galactose. UDP-glucose + alpha-D-Galactose 1-phosphate <=> D-Glucose 1-phosphate + UDP-alpha-D-galactose (R00955, EC 2.7.7.12). Catalysed by UDPglucose--hexose-1-phosphate uridylyltransferase: SAIN_1053.

## UDP-Galf biosynthesis, UDP-Glc => UDP-Galf (module M01004, complete in this genome)
1. UDP-glucose <=> UDP-alpha-D-galactose (R00291, EC 5.1.3.2). Catalysed by UDP-glucose 4-epimerase: galE (SAIN_0658), galE1 (SAIN_1827).
2. UDP-alpha-D-galactose <=> UDP-alpha-D-galactofuranose (R00505, EC 5.4.99.9). Catalysed by UDP-galactopyranose mutase: SAIN_1717.

## Further reactions
- D-Fructose 6-phosphate <=> D-Mannose 6-phosphate. D-Mannose 6-phosphate <=> D-Fructose 6-phosphate (R00772, EC 5.3.1.8). Catalysed by mannose-6-phosphate isomerase: manA (SAIN_1437).
- D-Glucosamine 6-phosphate => D-Fructose 6-phosphate. D-Glucosamine 6-phosphate + H2O <=> D-Fructose 6-phosphate + Ammonia (R00765, EC 3.5.99.6). Catalysed by glucosamine-6-phosphate deaminase: nagB (SAIN_0564).
- UDP-N-acetyl-alpha-D-glucosamine <=> UDP-N-acetyl-D-mannosamine (R00420, EC 5.1.3.14). Catalysed by UDP-N-acetylglucosamine 2-epimerase (non-hydrolysing): SAIN_1479.
- N-Acetyl-D-mannosamine 6-phosphate <=> N-Acetyl-D-glucosamine 6-phosphate. N-Acetyl-D-glucosamine 6-phosphate <=> N-Acetyl-D-mannosamine 6-phosphate (R02087, EC 5.1.3.9). Catalysed by N-acylglucosamine-6-phosphate 2-epimerase: nanE (SAIN_0083).
- N-Acetyl-D-glucosamine 6-phosphate => D-Glucosamine 6-phosphate. N-Acetyl-D-glucosamine 6-phosphate + H2O <=> D-Glucosamine 6-phosphate + Acetate (R02059, EC 3.5.1.25). Catalysed by N-acetylglucosamine-6-phosphate deacetylase: nagA (SAIN_0297).
- alpha-D-Glucose 6-phosphate <=> beta-D-Fructose 6-phosphate (R02740, EC 5.3.1.9). Catalysed by glucose-6-phosphate isomerase: pgi (SAIN_1652).
- alpha-D-Glucose 6-phosphate <=> D-Fructose 6-phosphate (R13199, EC 5.3.1.9). Catalysed by glucose-6-phosphate isomerase: pgi.
- D-Glucose 1-phosphate <=> ADP-glucose. ATP + D-Glucose 1-phosphate <=> Diphosphate + ADP-glucose (R00948, EC 2.7.7.27). Catalysed by glucose-1-phosphate adenylyltransferase: glgC (SAIN_0627), glgD (SAIN_0628).
- D-Glucose 1-phosphate => dTDP-glucose. dTTP + D-Glucose 1-phosphate <=> Diphosphate + dTDP-glucose (R02328, EC 2.7.7.24). Catalysed by glucose-1-phosphate thymidylyltransferase: rmlA (SAIN_0655).
- UDP-L-arabinose <=> UDP-L-arabinofuranose (R09009, EC 5.4.99.9). Catalysed by UDP-galactopyranose mutase: SAIN_1717.
- D-Mannose => D-Mannose 6-phosphate. Protein N(pi)-phospho-L-histidine + D-Mannose <=> Protein histidine + D-Mannose 6-phosphate (R02630, EC 2.7.1.191). Catalysed by mannose PTS system EIIA component: SAIN_0072; mannose PTS system EIIAB component: manL (SAIN_0275); mannose PTS system EIIC component: SAIN_0070, manM (SAIN_0274); mannose PTS system EIID component: SAIN_0071, manN (SAIN_0273).
- D-Fructose => D-Fructose 6-phosphate. ATP + D-Fructose <=> ADP + D-Fructose 6-phosphate (R00760, EC 2.7.1.4). Catalysed by fructokinase: scrK (SAIN_1447).
- N-Acetyl-D-galactosamine => N-Acetyl-D-galactosamine 6-phosphate. N-Acetyl-D-galactosamine + Protein N(pi)-phospho-L-histidine <=> N-Acetyl-D-galactosamine 6-phosphate + Protein histidine (R08366, EC 2.7.1.-). Catalysed by N-acetylgalactosamine PTS system EIIA component: SAIN_0223.
- D-Galactosamine => D-Galactosamine 6-phosphate. D-Galactosamine + Protein N(pi)-phospho-L-histidine <=> D-Galactosamine 6-phosphate + Protein histidine (R08367, EC 2.7.1.-). Catalysed by N-acetylgalactosamine PTS system EIIA component: SAIN_0223.

## Compounds on the reference map, across all species
UDP-glucose; D-Glucose; UDP-N-acetyl-alpha-D-glucosamine; UDP-alpha-D-galactose; D-Fructose 6-phosphate; D-Fructose; GDP-mannose; D-Glucose 1-phosphate; CMP-N-acetylneuraminate; N-Acetyl-D-glucosamine; D-Mannose; UDP-glucuronate; D-Xylose; UDP-D-xylose; D-Glucuronate; UDP-N-acetyl-D-galactosamine; D-Arabinose; L-Arabinose; alpha-D-Glucose; N-Acetylneuraminate; D-Mannose 6-phosphate; GDP-L-fucose; D-Glucosamine; D-Galacturonate; D-Glucosamine 6-phosphate; N-Acetyl-D-glucosamine 6-phosphate; GDP-glucose; alpha-D-Galactose 1-phosphate; Chitin; ADP-glucose; CDP-glucose; UDP-D-galacturonate; D-Mannose 1-phosphate; N-Acetyl-D-mannosamine; alpha-D-Glucose 6-phosphate; Pectin; Chitosan; UDP-L-arabinose; GDP-D-mannuronate; alpha-D-Galactose; Ferricytochrome b5; Ferrocytochrome b5; L-Fucose; UDP-N-acetylmuramate; N-Acetyl-D-galactosamine; UDP-N-acetyl-D-mannosamine; CDP-4-dehydro-6-deoxy-D-glucose; GDP-4-dehydro-6-deoxy-D-mannose; UDP-apiose; Chitobiose; CDP-abequose; UDP-L-rhamnose; GDP-L-galactose; 1,4-beta-D-Xylan; Arabinan; N-Acetylmuramate; GDP-6-deoxy-D-talose; L-Fucose 1-phosphate; GDP-6-deoxy-D-mannose; N-Glycoloyl-neuraminate; CDP-3,6-dideoxy-D-glucose; CDP-3,6-dideoxy-D-mannose; CMP-N-glycoloylneuraminate; UDP-alpha-D-galactofuranose; beta-L-Arabinose 1-phosphate; 1-Phospho-alpha-D-galacturonate; UDP-4-dehydro-6-deoxy-D-glucose; N-Acetyl-D-mannosamine 6-phosphate; CDP-4-dehydro-3,6-dideoxy-D-glucose; N-Acetyl-alpha-D-glucosamine 1-phosphate; UDP-N-acetyl-2-amino-2-deoxy-D-glucuronate; UDP-2-acetamido-4-dehydro-2,6-dideoxyglucose; UDP-2-acetamido-4-amino-2,4,6-trideoxy-alpha-D-glucose; UDP-N-acetyl-3-(1-carboxyvinyl)-D-glucosamine; D-Glucuronate 1-phosphate; D-Glucosaminide; alpha-D-Glucosamine 1-phosphate; UDP-N-acetyl-D-mannosaminouronate; N-Acetylneuraminate 9-phosphate; D-Galactosamine 6-phosphate; UDP-6-sulfoquinovose; UDP-N-acetyl-D-galactosaminuronic acid; GDP-L-gulose; UDP-L-Ara4N; UDP-L-Ara4FN; UDP-L-Ara4O; Undecaprenyl phosphate alpha-L-Ara4FN; Undecaprenyl phosphate alpha-L-Ara4N; alpha-D-Arabinopyranose 1-phosphate; N-Acetylmuramic acid 6-phosphate; GDP-D-arabinopyranose; CDP-4-dehydro-3,6-dideoxy-D-glucose epimer; CDP-ascarylose; UDP-4-keto-rhamnose; N-Acetyl-alpha-D-galactosamine 1-phosphate; UDP-L-arabinofuranose; UDP-2,3-diacetamido-2,3-dideoxy-alpha-D-glucuronate; UDP-2,3-diacetamido-2,3-dideoxy-alpha-D-mannuronate; 1,6-Anhydro-N-acetyl-beta-muramate; UDP-2-acetamido-2,6-dideoxy-beta-L-arabino-hexos-4-ulose; UDP-4-amino-4,6-dideoxy-N-acetyl-beta-L-altrosamine; UDP-2,4-bis(acetamido)-2,4,6-trideoxy-beta-L-altropyranose; 2,4-Bis(acetamido)-2,4,6-trideoxy-beta-L-altropyranose; Pseudaminic acid; CMP-pseudaminic acid; UDP-N,N'-diacetylbacillosamine; UDP-2-acetamido-3-amino-2,3-dideoxy-alpha-D-glucuronate; UDP-2-acetamido-2-deoxy-alpha-D-ribo-hex-3-uluronate; N,N'-Diacetyllegionaminate; CMP-N,N'-diacetyllegionaminate; 2,4-Diacetamido-2,4,6-trideoxy-D-mannopyranose; GDP-4-amino-4,6-dideoxy-alpha-D-mannose; GDP-4-acetamido-4,6-dideoxy-alpha-D-mannose; 3-Deoxy-D-glycero-D-galacto-non-2-ulopyranosonate; N-Acetylmuramic acid alpha-1-phosphate; 3-Deoxy-D-glycero-D-galacto-non-2-ulopyranosonate 9-phosphate; CMP-3-deoxy-D-glycero-D-galacto-non-2-ulopyranosonate; alpha-D-Galactosamine 1-phosphate

## Modules complete in this genome
- UDP-Glc biosynthesis, Glc => UDP-Glc (M00549)
- UDP-Gal biosynthesis, Gal => UDP-Gal (M00554)
- UDP-GlcNAc biosynthesis, prokaryotes, Fru-6P => UDP-GlcNAc (M00909)
- UDP-MurNAc biosynthesis, Fru-6P => UDP-MurNAc (M00995)
- UDP-Galf biosynthesis, UDP-Glc => UDP-Galf (M01004)

## Related pathways
- Glycolysis / Gluconeogenesis; Pentose and glucuronate interconversions; Fructose and mannose metabolism; Galactose metabolism; Starch and sucrose metabolism; Polyketide sugar unit biosynthesis; Acarbose and validamycin biosynthesis; Peptidoglycan biosynthesis
